One subsystem of LC (Chrats-Melkonian/mi_cheese), a genome-scale metabolic model of an organism or community that the file does not name: 6 reactions and 2 genes.
The model file names no subsystems; reactions are grouped by the subsystem or pathway that their identifiers have in BiGG, VMH, KEGG or MetaCyc, so a group may be only a fragment of its pathway.

reaction | equation | compartment | EC | gene rule | PMID
2 Methylprop 2 enoyl CoA  2 Methylbut 2 enoyl CoA | H2O + Trans-2-Methylbut-2-enoyl-CoA <-> (S)-3-Hydroxy-2-methylbutyryl-CoA | cytosol | 4.2.1.17 | - | -
3 hydroxyacyl CoA dehydrogenase  2 Methylacetoacetyl CoA | NAD+ + (S)-3-Hydroxy-2-methylbutyryl-CoA <-> H+ + NADH + 2-Methyl-3-acetoacetyl-CoA | cytosol | 1.1.1.35 | - | -
2-Methylacetyl-CoA thiolase | CoA + 2-Methyl-3-acetoacetyl-CoA -> Acetyl-CoA + Propanoyl-CoA | cytosol | 2.3.1.9 | CHCC5614_ID_41_33 | -
2-oxoisovalerate dehydrogenase (acylating; 4-methyl-2-oxopentaoate) | 4-Methyl-2-oxopentanoate + CoA + NAD+ -> CO2 + NADH + Isovaleryl-CoA | cytosol | 1.2.1.25 | CHCC5614_ID_26_66 | -
2-oxoisovalerate dehydrogenase (acylating; 3-methyl-2-oxobutanoate) | 3-Methyl-2-oxobutanoate + CoA + NAD+ -> CO2 + NADH + Isobutyryl-CoA | cytosol | 1.2.1.25 | CHCC5614_ID_26_66 | -
2-oxoisovalerate dehydrogenase (acylating; 3-methyl-2-oxopentanoate) | (S)-3-Methyl-2-oxopentanoate + CoA + NAD+ -> CO2 + NADH + 2-Methylbutanoyl-CoA | cytosol | 1.2.1.25 | CHCC5614_ID_26_66 | -

Subsystem: Valine, leucine and isoleucine degradation